One subsystem of AGORA2 Cutibacterium acnes HL027PA1, a genome-scale metabolic model of Cutibacterium acnes HL027PA1, version 2.01: 21 reactions and 26 genes.

1. aldehyde dehydrogenase (aminoacetaldehyde, nad[c]), EC 1.2.1.3
   Aminoacetaldehyde + H2O + NAD+ ⇌ Glycine + 2 H+ + NADH  (cytosol)
   Genes: WP_002516030.1

2. (R)-Acetoin racemase
   (R)-Acetoin ⇌ (S)-Acetoin  (cytosol)
   Genes: WP_002516775.1 or HMPREF9609_RS05380

3. 2-Oxogluterate synthase, EC 1.2.4.2, 1.8.1.4, 2.3.1.61
   CO2 + NADH + Succinyl-CoA → 2-Oxoglutarate + CoA + NAD+  (cytosol)
   Genes: HMPREF9609_RS05060 or HMPREF9609_RS05060

4. alcohol dehydrogenase (glycerol), EC 1.1.1.1
   D-Glyceraldehyde + H+ + NADH ⇌ Glycerol + NAD+  (cytosol)
   Genes: HMPREF9609_RS04385 or HMPREF9609_RS09705 or WP_002520084.1 or WP_002515577.1 or HMPREF9609_RS05990 or HMPREF9609_RS01935

5. Dihydroxyacetone phosphotransferase, EC 2.7.1.121
   glycerone + Phosphoenolpyruvate → Dihydroxyacetone phosphate + Pyruvate  (cytosol)
   Genes: HMPREF9609_RS07940 or HMPREF9609_RS07940 or HMPREF9609_RS07935 or HMPREF9609_RS07930

6. D-Lactate Dehydrogenase, EC 1.1.1.28
   D-lactate + NAD+ ⇌ H+ + NADH + Pyruvate  (cytosol)
   Genes: HMPREF9609_RS01945 or HMPREF9609_RS01945

7. pyruvate formate lyase, EC 2.3.1.54
   CoA + Pyruvate → Acetyl-CoA + Formate  (cytosol)

8. acetaldehyde dehydrogenase (acetylating), EC 1.2.1.10
   Acetaldehyde + CoA + NAD+ ⇌ Acetyl-CoA + H+ + NADH  (cytosol)

9. Acetyl-CoA:carbon-dioxide ligase (ADP-forming), EC 6.4.1.2
   Acetyl-CoA + Carboxybiotin-carboxyl-carrier protein → Holocarboxylase (biotin covalent bound to Lys residue of apoC) + Malonyl-CoA  (cytosol)
   Genes: HMPREF9609_RS09990 and HMPREF9609_RS09990

10. Pyruvate-flavodoxin oxidoreductase (EC 1.2.7.-), EC 1.2.7.1
   Acetyl-CoA + CO2 + Reduced ferredoxin ⇌ CoA + Oxidized ferredoxin + H+ + Pyruvate  (cytosol)
   Genes: HMPREF9609_RS03685

11. pyruvate oxidase, EC 1.2.2.2
   H2O + Pyruvate + Ubiquinone-8 → Acetate + CO2 + Ubiquinol-8  (cytosol)
   Genes: HMPREF9609_RS00715

12. acetate kinase, EC 2.7.2.1
   Acetate + ATP ⇌ Acetyl phosphate + ADP  (cytosol)

13. phosphotransacetylase, EC 2.3.1.8
   Acetyl-CoA + phosphate ⇌ Acetyl phosphate + CoA  (cytosol)

14. Pyrophosphate:acetate phosphotransferase
   Acetate + Diphosphate → Acetyl phosphate + phosphate  (cytosol)
   Genes: WP_002515151.1 or HMPREF9609_RS01260

15. pyruvate oxidase, EC 1.2.3.3
   H+ + O2 + phosphate + Pyruvate → Acetyl phosphate + CO2 + Hydrogen peroxide  (cytosol)
   Genes: WP_002516994.1

16. D-Lactate dehydrogenase irreversible, EC 1.1.2.4, 1.1.2.5
   2 Ferricytochrome c + D-lactate → 2 Ferrocytochrome C + 2 H+ + Pyruvate  (cytosol)
   Genes: HMPREF9609_RS01945

17. S lactate acetaldehyde lyase formate forming
   L-lactate → Acetaldehyde + Formate  (cytosol)
   Genes: HMPREF9609_RS05285 or HMPREF9609_RS09655

18. D-lactate dehydrogenase, EC 1.1.2.4
   D-lactate + Ubiquinone-8 → Pyruvate + Ubiquinol-8  (cytosol)
   Genes: HMPREF9609_RS01945

19. L-Lactate dehydrogenase, irreversible
   2 Ferricytochrome c + L-lactate → 2 Ferrocytochrome C + 2 H+ + Pyruvate  (cytosol)
   Genes: WP_002515491.1 or HMPREF9609_RS06895 or HMPREF9609_RS07960 or HMPREF9609_RS04445

20. L-Lactate dehydrogenase (ubiquinone), EC 1.1.2.3
   L-lactate + Ubiquinone-8 → Pyruvate + Ubiquinol-8  (cytosol)
   Genes: HMPREF9609_RS06895 or WP_002515491.1 or HMPREF9609_RS07960 or HMPREF9609_RS04445

21. L-Lactate dehydrogenase (menaquinone), EC 1.1.2.3
   L-lactate + Menaquinone 8 → Menaquinol 8 + Pyruvate  (cytosol)
   Genes: WP_002515491.1 or HMPREF9609_RS06895 or HMPREF9609_RS07960 or HMPREF9609_RS04445

Genes: WP_002516030.1, HMPREF9609_RS09990, WP_002516775.1, HMPREF9609_RS05380, HMPREF9609_RS05060, HMPREF9609_RS04385, HMPREF9609_RS09705, WP_002520084.1, WP_002515577.1, HMPREF9609_RS05990, HMPREF9609_RS01935, HMPREF9609_RS07940, HMPREF9609_RS07935, HMPREF9609_RS07930, HMPREF9609_RS01945, HMPREF9609_RS05285, HMPREF9609_RS09655, WP_002515491.1, HMPREF9609_RS06895, HMPREF9609_RS07960, HMPREF9609_RS04445, HMPREF9609_RS03685, HMPREF9609_RS00715, WP_002515151.1, HMPREF9609_RS01260, WP_002516994.1

Subsystem: Pyruvate metabolism